Amino sugar and nucleotide sugar metabolism in Streptococcus peroris ATCC 700780
Subsystem of 888746.3 (emmamglass/ProbioticsAndWomensHealth), a genome-scale metabolic model of Streptococcus peroris ATCC 700780. It holds 15 reactions and 16 genes.
The model file names no subsystems; reactions are grouped by the subsystem or pathway that their identifiers have in BiGG, VMH, KEGG or MetaCyc, so a group may be only a fragment of its pathway.
Gene identifiers with a prefix, such as strn:SNAG_0700, appear to be sequence matches in KEGG and can belong to other species.

1. UDP-N-acetylmuramate:NADP+ oxidoreductase, EC 1.1.1.158, 1.3.1.98
   NADP + UDP-MurNAc <-> NADPH + UDP-N-acetylglucosamine enolpyruvate + H+  (cytosol)
   Genes: strn:SNAG_0700

2. UDP-N-acetylmuramate:NADP+ oxidoreductase, EC 1.1.1.158, 1.3.1.98
   UDP-MurNAc + NAD <-> NADH + H+ + UDP-N-acetylglucosamine enolpyruvate  (cytosol)
   Genes: strn:SNAG_0700

3. chitobiose N-acetylglucosaminohydrolase, EC 3.2.1.52
   Chitobiose + H2O <-> 2 N-Acetyl-beta-D-glucosamine  (cytosol)
   Genes: rmr:Rmar_0925 or koa:H3L93_07785 or aswu:HUW51_05890

4. N-Acetyl-D-glucosamine 6-phosphate 2-epimerase, EC 5.1.3.9
   N-Acetyl-D-glucosamine 6-phosphate <-> N-Acetylmannosamine 6-phosphate  (cytosol)
   Genes: len:LEP3755_23670 or smb:smi_0602

5. N-Acetyl-D-glucosamine-6-phosphate amidohydrolase, EC 3.5.1.25
   H2O + N-Acetyl-D-glucosamine 6-phosphate <-> Acetate + D-Glucosamine phosphate  (cytosol)
   Genes: stv:V470_00820

6. D-Glucosamine-6-Phosphate Aminohydrolase (Ketol Isomerizing), EC 3.5.99.6
   D-Glucosamine phosphate + H2O <-> NH3 + 6-O-phosphonato-beta-D-fructofuranose  (cytosol)
   Genes: strn:SNAG_0674

7. Phosphoglucosamine Mutase, EC 5.4.2.10
   D-Glucosamine phosphate <-> D-Glucosamine1-phosphate  (cytosol)
   Genes: smb:smi_1550

8. Glucosamine-1-Phosphate N-Acetyltransferase, EC 2.3.1.157
   D-Glucosamine1-phosphate + Acetyl-CoA -> CoA + H+ + N-Acetyl-D-glucosamine1-phosphate  (cytosol)
   Genes: sig:N596_00670

9. Udp-N-Acetylglucosamine Diphosphorylase, EC 2.7.7.23
   N-Acetyl-D-glucosamine1-phosphate + UTP <-> PPi + UDP-N-acetylglucosamine  (cytosol)
   Genes: sig:N596_00670

10. Phosphoenolpyruvate:Udp-N-Acetyl-D-Glucosamine 1-Carboxyvinyl-Transferase, EC 2.5.1.7
   UDP-N-acetylglucosamine + Phosphoenolpyruvate -> UDP-N-acetylglucosamine enolpyruvate + Phosphate  (cytosol)
   Genes: strn:SNAG_1147 or stv:V470_01220

11. Udp-N-Acetylglucosamine Hydro-Lyase (Inverting; Udp-2-Acetamido-2,6-Dideoxy-Beta-L-Arabino-Hexos-4-Ulose-Forming), EC 4.2.1.115
   UDP-N-acetylglucosamine -> UDP-2-acetamido-2,6-dideoxy-beta-L-arabino-4-hexulose + H2O  (cytosol)
   Genes: gah:GAH_01467

12. UDP-N-acetyl-D-glucosamine 2-epimerase, EC 5.1.3.14
   UDP-N-acetylglucosamine <-> UDP-N-acetyl-D-mannosamine  (cytosol)

13. N-Acetylneuraminate pyruvate-lyase (N-acetyl-D-mannosamine-forming), EC 4.1.3.3
   5-acetamido-3,5-dideoxy-D-glycero-beta-D-galacto-non-2-ulopyranosonate <-> N-Acetyl-D-mannosamine + Pyruvate  (cytosol)
   Genes: std:SPPN_08165

14. rxn07474, EC 2.6.1.87, 2.6.1.92
   UDP-L-Ara4O + L-Glutamate <-> UDP-L-Ara4N + 2-Oxoglutarate  (cytosol)
   Genes: ded:DHBDCA_p2675

15. acetyl-CoA:UDP-4-amino-4,6-dideoxy-N-acetyl-beta-L-altrosamine 4-N-acetyltransferase, EC 2.3.1.-, 2.3.1.202
   UDP-2-acetamido-4-amino-2,4,6-trideoxy-beta-L-altrose + Acetyl-CoA -> UDP-2,4-bis(acetamido)-2,4,6-trideoxy-beta-L-altropyranose + CoA + H+  (cytosol)
   Genes: ctae:BGI42_03930